ecHuman-GEM-basic (HanhanXioyoge/ECOMAP): Reactions with no subsystem (part 13 of 33)
Organism: Homo sapiens
7234 reactions and 1890 genes.

reaction | equation | compartment | EC | gene rule | PMID
(reversible) | dehydrospermidine -> 1,3-diaminopropane + 1-pyrroline | cytosol | 2.5.1.46 | DHPS | -
MAR07992 | 1,3-diaminopropane + H2O + O2 -> 3-amino-propanal + H+ + H2O2 + NH3 | cytosol | 1.4.3.6, 1.4.3.21, 1.4.3.22 | AOC1 or AOC3 or AOC2 | -
(reversible) | 1-pyrroline + H2O -> 4-aminobutanal | cytosol | - | - | -
MAR02527 | 4-aminobutanal -> 1-pyrroline + H2O | cytosol | - | - | -
4-aminobutanal:NAD+ 1-oxidoreductase | 4-aminobutanal + H2O + NAD+ -> 4-aminobutyrate + 2 H+ + NADH | cytosol | - | ALDH9A1 | -
MAR20015 | 4-aminobutanal + H2O + NAD+ -> 4-aminobutyrate + 2 H+ + NADH | cytosol | 1.2.1.19 | ALDH9A1 | -
N6,N6,N6-Trimethyl-L-lysine,2-oxoglutarate:oxygen oxidoreductase (3-hydroxylating) | AKG + N6,N6,N6-trimethyl-L-lysine + O2 -> 3-hydroxy-N6,N6,N6-trimethyl-L-lysine + CO2 + succinate | cytosol | 1.14.11.8 | TMLHE | -
MAR06980 | 3-hydroxy-N6,N6,N6-trimethyl-L-lysine + H+ -> 4-trimethylammoniobutanal + glycine | cytosol | 2.1.2.1 | SHMT2 | -
4-Trimethylammoniobutanal:NAD+ 1-oxidoreductase | 4-trimethylammoniobutanal + H2O + NAD+ -> gamma-butyrobetaine + 2 H+ + NADH | cytosol | 1.2.1.47 | ALDH9A1 | -
4-Trimethylammoniobutanoate,2-oxoglutarate:oxygen oxidoreductase (3-hydroxylating) | AKG + gamma-butyrobetaine + O2 -> CO2 + L-carnitine + succinate | cytosol | 1.4.11.1 | BBOX1 | -
MAR20014 | 4-trimethylammoniobutanal + H2O + NAD+ -> gamma-butyrobetaine + 2 H+ + NADH | cytosol | 1.2.1.47 | ALDH9A1 | -
MAR01087 | H+ + leukotriene E4 -> 11-trans-LTE4 | cytosol | - | - | -
(S)-dihydroorotate amidohydrolase (reversible) | H+ + N-carbamoyl-L-aspartate -> (S)-dihydroorotate + H2O | cytosol | 3.5.2.3 | CAD | -
(S)-dihydroorotate amidohydrolase | (S)-dihydroorotate + H2O -> H+ + N-carbamoyl-L-aspartate | cytosol | 3.5.2.3 | CAD | -
MAR06736 | salsolinol + SAM -> H+ + N-methylsalsolinol + SAH | cytosol | 2.1.1.6 | COMT or LRRC51 | -
MAR06740 | salsolinol-1-carboxylate -> 1,2-dehydrosalsolinol + CO2 + 2 H+ | cytosol | 4.1.1.28 | DDC | -
(S)-malate:NAD+ oxidoreductase (reversible) | malate + NAD+ -> H+ + NADH + OAA | cytosol | 1.1.1.37 | MDH1 or MDH1B | -
GTP:oxaloacetate carboxy-lyase (adding GTP | GTP + OAA -> CO2 + GDP + PEP | cytosol | 4.1.1.32 | PCK1 | -
UTP:pyruvate 2-O-phosphotransferase | H+ + PEP + UDP -> pyruvate + UTP | cytosol | 2.7.1.40 | PKM or PKLR | -
(reversible) | CMP + UTP -> CDP + UDP | cytosol | 2.7.4.14 | CMPK1 | -
ATP:pyruvate 2-O-phosphotransferase | ADP + H+ + PEP -> ATP + pyruvate | cytosol | 2.7.1.40 | PKM or PKLR | -
2-phospho-D-glycerate hydro-lyase (phosphoenolpyruvate-forming) (reversible) | H2O + PEP -> 2-phospho-D-glycerate | cytosol | 4.2.1.11 | ENO1 or ENO3 or ENO2 | -
MAR06627 | dTDP + H+ + PEP -> dTTP + pyruvate | cytosol | 2.7.1.40 | PKM or PKLR | -
MAR08371 | H2O + mannose-6-phosphate + PEP -> 3-deoxy-D-glycero-D-galacto-2-nonulosonic acid-9-phosphate + Pi | cytosol | - | NANS | -
MAR08372 | 3-deoxy-D-glycero-D-galacto-2-nonulosonic acid-9-phosphate + H2O -> 3-deoxy-D-glycero-D-galacto-2-nonulosonic acid + Pi | cytosol | - | - | -
(S)-malate:NAD+ oxidoreductase | H+ + NADH + OAA -> malate + NAD+ | cytosol | 1.1.1.37 | MDH1 or MDH1B | -
(S)-malate hydro-lyase (fumarate-forming) (reversible) | malate -> fumarate + H2O | cytosol | 4.2.1.2 | FH | -
propanoyl-CoA:oxaloacetate C-propanoyltransferase (thioester-hydrolysing, 1-carboxyethyl-forming) | H2O + OAA + propanoyl-CoA -> 2-methylcitrate + CoA + H+ | cytosol | - | - | -
Oxaloacetate Decarboxylase | H+ + OAA -> CO2 + pyruvate | cytosol | - | - | -
MAR08549 | H2O + leukotriene F4 -> glutamate + leukotriene E4 | cytosol | - | - | -
MAR08379 | PI pool + UDP-N-acetylglucosamine -> H+ + N-acetyl-D-glucosaminylphosphatidylinositol + UDP | cytosol | 2.4.1.198 | (PIGQ and PIGH and PIGC and PIGA) or HERC3 or PYURF or PIGP or PIGY | -
MAR08380 | H2O + N-acetyl-D-glucosaminylphosphatidylinositol -> 6-(alpha-D-glucosaminyl)-1-phosphatidyl-1D-myo-inositol + acetate | cytosol | 3.5.1.89 | PIGL | -
MAR08381 | 6-(alpha-D-glucosaminyl)-1-phosphatidyl-1D-myo-inositol + palmitoyl-CoA -> CoA + glucosaminyl-acylphosphatidylinositol | cytosol | 2.3.-.- | PIGW | -
N-acetyl-D-glucosamine 2-epimerase (reversible) | N-acetylglucosamine -> N-acetyl-D-mannosamine | cytosol | 5.1.3.8 | RENBP | -
Sialidase, Cytosol (Neu2) | H2O + Ganglioside Gm1 -> GA1 + N-acetylneuraminate | cytosol | - | NEU2 | -
MAR00820 | CMP-N-acetylneuraminate + GA1 -> CMP + GM1 + H+ | cytosol | 2.4.99.9 | ST3GAL5 | -
MAR00852 | CMP-N-acetylneuraminate + GM1 -> CMP + GD1b + H+ | cytosol | 2.4.99.8 | ST8SIA1 | -
MAR00853 | CMP-N-acetylneuraminate + GD1a -> CMP + GT1b + H+ | cytosol | 2.4.99.8 | ST8SIA1 | -
Sialidase, Cytosol (Neu2) | GD1a + H2O -> N-acetylneuraminate + Ganglioside Gm1 | cytosol | - | NEU2 | -
MAR00850 | GM2 + H2O -> GA2 + N-acetylneuraminate | cytosol | 3.2.1.18 | NEU2 or NEU3 or NEU4 or NEU1 | -
MAR00851 | CMP-N-acetylneuraminate + GM2 -> CMP + GD2 + H+ | cytosol | 2.4.99.8 | ST8SIA1 | -
MAR00841 | CMP-N-acetylneuraminate + GM3 -> CMP + GD3 + H+ | cytosol | 2.4.99.8 | ST8SIA1 | -
MAR00855 | CMP-N-acetylneuraminate + GD3 -> CMP + GT3 + H+ | cytosol | 2.4.99.8, 2.4.99.- | ST8SIA5 or ST8SIA1 | -
galactitol:NADP+ 1-oxidoreductase | galactose + H+ + NADPH -> galactitol + NADP+ | cytosol | 1.1.1.21 | AKR1B1 or AKR1B10 | -
galactitol:NADP+ 1-oxidoreductase (reversible) | galactitol + NADP+ -> galactose + H+ + NADPH | cytosol | 1.1.1.21 | AKR1B1 or AKR1B10 | -
UDP-alpha-D-galactose:N-acylsphingosine D-galactosyltransferase | ceramide pool + UDP-galactose -> D-galactosyl-N-acylsphingosine + H+ + UDP | cytosol | 2.4.1.45 | UGT8 | -
MAR00924 | D-galactosyl-N-acylsphingosine + UDP-galactose -> digalactosylceramide + H+ + UDP | cytosol | 2.4.1.- | GLT8D1 or B4GALT7 or PIGV or PIGB or POMGNT1 or B4GALT1 or UGGT2 or GALNT7 or B4GALT2 or A4GNT or B4GALT6 or PIGZ or GLT8D2 or B4GALT4 or GCNT7 or STT3A or UGGT1 or B4GALNT3 or PIGM or OGT or GBGT1 or B3GNT7 or B4GALT5 or B4GALT3 or B3GALT2 or B3GALNT2 or STT3B or B4GALNT2 or MGAT5B or B3GNT2 or B3GALT1 or FUT9 or POFUT3 or QTGAL or B3GNT4 or B3GNT5 or B3GNT8 or B3GNT3 or FUT7 or B4GALNT4 or B3GALT5 or B3GLCT or FUT4 or POFUT4 or B3GNT6 or GLT6D1 or B3GNT9 or ALG1L2 | -
UDP-alpha-D-galactose:beta-D-glucosyl-(1<->1)-ceramide 4-beta-D-galactosyltransferase | glucosylceramide pool + UDP-galactose -> H+ + LacCer pool + UDP | cytosol | 2.4.1.- | GLT8D1 or B4GALT7 or PIGV or PIGB or POMGNT1 or B4GALT1 or UGGT2 or GALNT7 or B4GALT2 or A4GNT or B4GALT6 or PIGZ or GLT8D2 or B4GALT4 or GCNT7 or STT3A or UGGT1 or B4GALNT3 or PIGM or OGT or GBGT1 or B3GNT7 or B4GALT5 or B4GALT3 or B3GALT2 or B3GALNT2 or STT3B or B4GALNT2 or MGAT5B or B3GNT2 or B3GALT1 or FUT9 or POFUT3 or QTGAL or B3GNT4 or B3GNT5 or B3GNT8 or B3GNT3 or FUT7 or B4GALNT4 or B3GALT5 or B3GLCT or FUT4 or POFUT4 or B3GNT6 or GLT6D1 or B3GNT9 or ALG1L2 | -
UDP-glucose 4-epimerase | UDP-galactose -> UDP-glucose | cytosol | 5.1.3.2 | GALE | -
UDPglucose:Dolichyl-Phosphate Beta-D-Glucosyltransferase (Liver) | dolichyl-phosphate + UDP-glucose -> dolichyl-D-glucosyl-phosphate + UDP | cytosol | 2.4.1.117 | ALG5 | -
UDP-glucose:NAD+ 6-oxidoreductase | H2O + 2 NAD+ + UDP-glucose -> 3 H+ + 2 NADH + UDP-glucuronate | cytosol | 1.1.1.22 | UGDH | -
(reversible) | 9,10-hydroxyoctadec-12(Z)-enoate + UDP-glucuronate -> 10-hydroxy-octadec-(12Z)-enoate-9-beta-D-glucuronide + H+ + UDP | cytosol | 2.4.1.17 | UGT2B10 or UGT2A3 or UGT2B28 or UGT3A1 or UGT2B4 or UGT1A6 or UGT3A2 or UGT2B7 or UGT2A1 or UGT2B15 or UGT2B17 or UGT2B11 or UGT1A9 or UGT1A1 or UGT1A8 or UGT1A10 or UGT1A7 or UGT1A4 or UGT1A3 or UGT1A5 | -
MAR02463 | 10-hydroxy-octadec-(12Z)-enoate-9-beta-D-glucuronide + H+ + UDP -> 9,10-hydroxyoctadec-12(Z)-enoate + UDP-glucuronate | cytosol | 2.4.1.17 | UGT2B10 or UGT2A3 or UGT2B28 or UGT3A1 or UGT2B4 or UGT1A6 or UGT3A2 or UGT2B7 or UGT2A1 or UGT2B15 or UGT2B17 or UGT2B11 or UGT1A9 or UGT1A1 or UGT1A8 or UGT1A10 or UGT1A7 or UGT1A4 or UGT1A3 or UGT1A5 | -
9(10)-EpOME hydrolase (reversible) | 9,10-hydroxyoctadec-12(Z)-enoate -> 9(10)-EpOME + H2O | cytosol | 3.3.2.9, 3.3.2.10 | EPHX2 or EPHX1 | -
9(10)-EpOME hydrolase | 9(10)-EpOME + H2O -> 9,10-hydroxyoctadec-12(Z)-enoate | cytosol | 3.3.2.9, 3.3.2.10 | EPHX2 or EPHX1 | -
MAR02467 | 12,13-hydroxyoctadec-9(z)-enoate + UDP-glucuronate -> 12-hydroxy-13-O-D-glucuronoside-octadec-(9Z)-enoate + H+ + UDP | cytosol | 2.4.1.17 | UGT2B10 or UGT2A3 or UGT2B28 or UGT3A1 or UGT2B4 or UGT1A6 or UGT3A2 or UGT2B7 or UGT2A1 or UGT2B15 or UGT2B17 or UGT2B11 or UGT1A9 or UGT1A1 or UGT1A8 or UGT1A10 or UGT1A7 or UGT1A4 or UGT1A3 or UGT1A5 | -
(reversible) | 12-hydroxy-13-O-D-glucuronoside-octadec-(9Z)-enoate + H+ + UDP -> 12,13-hydroxyoctadec-9(z)-enoate + UDP-glucuronate | cytosol | 2.4.1.17 | UGT2B10 or UGT2A3 or UGT2B28 or UGT3A1 or UGT2B4 or UGT1A6 or UGT3A2 or UGT2B7 or UGT2A1 or UGT2B15 or UGT2B17 or UGT2B11 or UGT1A9 or UGT1A1 or UGT1A8 or UGT1A10 or UGT1A7 or UGT1A4 or UGT1A3 or UGT1A5 | -
(reversible) | 12,13-hydroxyoctadec-9(z)-enoate -> 12(13)-EpOME + H2O | cytosol | 3.3.2.9, 3.3.2.10 | EPHX2 or EPHX1 | -
MAR02465 | 12(13)-EpOME + H2O -> 12,13-hydroxyoctadec-9(z)-enoate | cytosol | 3.3.2.9, 3.3.2.10 | EPHX2 or EPHX1 | -
MAR02469 | 12,13-hydroxyoctadec-9(z)-enoate + UDP-glucuronate -> 12-O-D-glucuronoside-13-hydroxyoctadec-(9Z)-enoate + H+ + UDP | cytosol | 2.4.1.17 | UGT2B10 or UGT2A3 or UGT2B28 or UGT3A1 or UGT2B4 or UGT1A6 or UGT3A2 or UGT2B7 or UGT2A1 or UGT2B15 or UGT2B17 or UGT2B11 or UGT1A9 or UGT1A1 or UGT1A8 or UGT1A10 or UGT1A7 or UGT1A4 or UGT1A3 or UGT1A5 | -
(reversible) | 12-O-D-glucuronoside-13-hydroxyoctadec-(9Z)-enoate + H+ + UDP -> 12,13-hydroxyoctadec-9(z)-enoate + UDP-glucuronate | cytosol | 2.4.1.17 | UGT2B10 or UGT2A3 or UGT2B28 or UGT3A1 or UGT2B4 or UGT1A6 or UGT3A2 or UGT2B7 or UGT2A1 or UGT2B15 or UGT2B17 or UGT2B11 or UGT1A9 or UGT1A1 or UGT1A8 or UGT1A10 or UGT1A7 or UGT1A4 or UGT1A3 or UGT1A5 | -
MAR06495 | 3-carboxy-alpha-chromanol + UDP-glucuronate -> alpha-CEHC-glucuronide + UDP | cytosol | 2.4.1.17 | UGT2B10 or UGT2A3 or UGT2B28 or UGT3A1 or UGT2B4 or UGT1A6 or UGT3A2 or UGT2B7 or UGT2A1 or UGT2B15 or UGT2B17 or UGT2B11 or UGT1A9 or UGT1A1 or UGT1A8 or UGT1A10 or UGT1A7 or UGT1A4 or UGT1A3 or UGT1A5 | -
MAR06496 | alpha-CEHC-glucuronide + H2O -> 3-carboxy-alpha-chromanol + glucuronate + H+ | cytosol | 3.2.1.31 | KL or GUSB | -
MAR06668 | 4-oxo-9-cis-retinoate + UDP-glucuronate -> 4-oxo-9-cis-retinoyl-beta-glucuronide + UDP | cytosol | 2.4.1.17 | UGT2B10 or UGT2A3 or UGT2B28 or UGT3A1 or UGT2B4 or UGT1A6 or UGT3A2 or UGT2B7 or UGT2A1 or UGT2B15 or UGT2B17 or UGT2B11 or UGT1A9 or UGT1A1 or UGT1A8 or UGT1A10 or UGT1A7 or UGT1A4 or UGT1A3 or UGT1A5 | -
(reversible) | 4-oxo-9-cis-retinoyl-beta-glucuronide + UDP -> 4-oxo-9-cis-retinoate + UDP-glucuronate | cytosol | 2.4.1.17 | UGT2B10 or UGT2A3 or UGT2B28 or UGT3A1 or UGT2B4 or UGT1A6 or UGT3A2 or UGT2B7 or UGT2A1 or UGT2B15 or UGT2B17 or UGT2B11 or UGT1A9 or UGT1A1 or UGT1A8 or UGT1A10 or UGT1A7 or UGT1A4 or UGT1A3 or UGT1A5 | -
MAR06679 | 13-cis-retinoate + UDP-glucuronate -> 13-cis-retinoyl-glucuronide + UDP | cytosol | 2.4.1.17 | UGT2B10 or UGT2A3 or UGT2B28 or UGT3A1 or UGT2B4 or UGT1A6 or UGT3A2 or UGT2B7 or UGT2A1 or UGT2B15 or UGT2B17 or UGT2B11 or UGT1A9 or UGT1A1 or UGT1A8 or UGT1A10 or UGT1A7 or UGT1A4 or UGT1A3 or UGT1A5 | -
UDP-glucuronate beta-D-glucuronosyltransferase | trichloroethanol + UDP-glucuronate -> H+ + trichloroethanol glucuronide + UDP | cytosol | 2.4.1.17 | UGT2B10 or UGT2A3 or UGT2B28 or UGT3A1 or UGT2B4 or UGT1A6 or UGT3A2 or UGT2B7 or UGT2A1 or UGT2B15 or UGT2B17 or UGT2B11 or UGT1A9 or UGT1A1 or UGT1A8 or UGT1A10 or UGT1A7 or UGT1A4 or UGT1A3 or UGT1A5 | -
MAR07065 | 4-(methylnitrosamino)-1-(3-pyridyl)-1-butanol + UDP-glucuronate -> 4-(methylnitrosamino)-1-(3-pyridyl)-1-butanol glucuronide + UDP | cytosol | 2.4.1.17 | UGT2B10 or UGT2A3 or UGT2B28 or UGT3A1 or UGT2B4 or UGT1A6 or UGT3A2 or UGT2B7 or UGT2A1 or UGT2B15 or UGT2B17 or UGT2B11 or UGT1A9 or UGT1A1 or UGT1A8 or UGT1A10 or UGT1A7 or UGT1A4 or UGT1A3 or UGT1A5 | -
MAR07066 | 4-(methylnitrosamino)-1-(3-pyridyl)-1-butanol + UDP-glucuronate -> NNAL-N-glucuronide + UDP | cytosol | 2.4.1.17 | UGT2B10 or UGT2A3 or UGT2B28 or UGT3A1 or UGT2B4 or UGT1A6 or UGT3A2 or UGT2B7 or UGT2A1 or UGT2B15 or UGT2B17 or UGT2B11 or UGT1A9 or UGT1A1 or UGT1A8 or UGT1A10 or UGT1A7 or UGT1A4 or UGT1A3 or UGT1A5 | -
MAR08727 | H2O + UDP-glucuronate -> D-glucuronate 1-phosphate + 2 H+ + UMP | cytosol | 2.4.1.117 | ALG5 | -
MAR08728 | D-glucuronate 1-phosphate + H2O -> glucuronate + Pi | cytosol | - | - | -
UDP-glucuronate glucuronohydrolase | H2O + UDP-glucuronate -> glucuronate + H+ + UDP | cytosol | 4.1.1.35 | UXS1 | -
Glucuronidation of 3- (3-Hydroxyphenyl)Propionate Hydroxy Derivative | UDP-glucuronate + 3-(3-Hydroxy-Phenyl)Propionate Hydroxy Derivative -> H+ + UDP + 3-(3-Hydroxy-Phenyl)Propionate Hydroxy Derivative Glucuronide | cytosol | - | - | -
UDP-Glucuronosyltransferase 1-10 Precursor, Cytosol | bilirubin + UDP-glucuronate -> bilirubin-monoglucuronoside + UDP | cytosol | - | - | -
UDP-Glucuronosyltransferase 1-10 Precursor, Cytosol (reversible) | bilirubin-monoglucuronoside + UDP -> bilirubin + UDP-glucuronate | cytosol | - | - | -
UDP-Glucuronosyltransferase (UGT) cytosolic (cholic acid) | cholate + UDP-glucuronate -> UDP + Cholic acid-24glucuronide, CA-24G | cytosol | 2.4.1.17 | UGT2A1 | -
UDP-Glucuronosyltransferase (UGT) cytosolic (chenodeoxycholic acid) | UDP-glucuronate + Chenodeoxycholate -> UDP + Chenodeoxycholic acid-24glucuronide, CDCA-24G | cytosol | 2.4.1.17 | UGT2A3 or UGT2A1 or UGT1A3 | -
UDP-Glucuronosyltransferase (UGT) cytosolic (chenodeoxycholic acid) | UDP-glucuronate + Chenodeoxycholate -> UDP + Chenodeoxycholic acid-3glucuronide, CDCA-3G | cytosol | 2.4.1.17 | UGT2A3 or UGT2B7 or UGT2A1 | -
UDP-Glucuronosyltransferase (UGT) cytosolic (hyocholic acid) | UDP-glucuronate + Hyocholic acid; gamma-Muricholate -> UDP + Hyocholic acid-24glucuronide, HCA-24G | cytosol | 2.4.1.17 | UGT2A3 or UGT2B7 or UGT2A1 | -
UDP-Glucuronosyltransferase (UGT) cytosolic (hyocholic acid) | UDP-glucuronate + Hyocholic acid; gamma-Muricholate -> UDP + Hyocholic acid-6glucuronide, HCA-6G | cytosol | 2.4.1.17 | UGT2B4 or UGT2B7 | -
UDPRIBc | H2O + NAD+ + UDP-glucuronate -> CO2 + NADH + udp-ribose | cytosol | - | - | -
conjugation of oxypurinol to oxypurinol-1-riboside | oxypurinol + udp-ribose -> H+ + UDP + oxypurinol-1-riboside | cytosol | - | - | -
conjugation of oxypurinol to oxypurinol-7-riboside | oxypurinol + udp-ribose -> H+ + UDP + oxypurinol-7-riboside | cytosol | - | - | -
UDP-glucose glucophosphohydrolase | H2O + UDP-glucose -> glucose-1-phosphate + 2 H+ + UMP | cytosol | 3.6.1.8, 3.6.1.9, 3.6.1.45 | ENPP3 or NUDT14 or ENPP1 | -
UDP-glucose 4-epimerase (reversible) | UDP-glucose -> UDP-galactose | cytosol | 5.1.3.2 | GALE | -
MAR09727 | UDP-glucose -> H+ + UDP + glycogen | cytosol | 2.4.1.11 | GYS1 or GYS2 or PPP1R3C or PPP1R3B | -
sphingosine-1-phosphate palmitaldehyde-lyase (phosphoethanolamine-forming) | sphingosine-1-phosphate -> ethanolamine-phosphate + hexadecenal | cytosol | 4.1.2.27 | SGPL1 | -
Sphinganine-1-phosphate pamlmitaldehyde-lyase | ethanolamine-phosphate + hexadecanal -> sphinganine-1-phosphate | cytosol | 4.1.2.27 | SGPL1 | -
ethanolamine-phosphate phosphate-lyase (deaminating | ethanolamine-phosphate + H2O -> acetaldehyde + H+ + NH3 + Pi | cytosol | 4.2.3.2 | ETNPPL | -
S-Adenosyl-L-methionine:ethanolamine-phosphate N-methyltransferase | ethanolamine-phosphate + SAM -> H+ + N-methylethanolamine-phosphate + SAH | cytosol | 2.1.1.103 | CYP27A1 | -
S-Adenosyl-L-methionine:methylethanolamine phosphate N-methyltransferase | N-methylethanolamine-phosphate + SAM -> 2 H+ + phosphodimethylethanolamine + SAH | cytosol | 2.1.1.103 | CYP27A1 | -
S-Adenosyl-L-methionine:phosphodimethylethanolamine N-methyltransferase | phosphodimethylethanolamine + SAM -> phosphocholine + SAH | cytosol | 2.1.1.103 | CYP27A1 | -
Phosphocholine phosphohydrolase | H2O + phosphocholine -> choline + Pi | cytosol | 3.1.3.75 | PHOSPHO1 | -
hexadecanal:NADP+ delta2-oxidoreductase | H+ + hexadecenal + NADPH -> hexadecanal + NADP+ | cytosol | 1.3.1.27 | - | -
Acyl-CoA:1-acyl-sn-glycero-3-phosphocholine O-acyltransferase | 2-lysolecithin pool + acyl-CoA pool -> CoA + PC-LD pool | cytosol | 2.3.1.23 | LPCAT2 or LPCAT3 or LPCAT1 or LPCAT4 | -
phosphatidylcholine phosphatidohydrolase | H2O + PC-LD pool -> choline + H+ + phosphatidate-LD-PC pool | cytosol | 3.1.4.4 | PLD1 or PLD2 or PLD6 | -
phosphatidylcholine 2-acylhydrolase | H2O + PC-LD pool -> 2-lysolecithin pool + H+ + fatty acid pool | cytosol | 3.1.1.4 | PLA2G10 or PLA2G3 or PLA2G4C or PLA2G4A or PLA2G2D or PLA2G12A or PLA2G5 or PLA2G2F or PLA2G4D or PLB1 or PLA2G4F or PLA2G1B or PLAAT3 or PLA2G6 or PLA2G4E or PLA2G2A or PLA2G2E or PLA2G4B | -
1-Acyl-sn-glycero-3-phosphocholine acylhydrolase | 2-lysolecithin pool + H2O -> H+ + sn-glycerol-3-PC + fatty acid pool | cytosol | 3.1.1.5 | LYPLA2 or PNPLA6 or PLA2G15 or PLA2G4A or LYPLA1 or PNPLA7 or PNPLA8 or PLB1 or ASPG or CLCF1 | -
sn-Glycero-3-phosphocholine glycerophosphohydrolase | H2O + sn-glycerol-3-PC -> choline + H+ + sn-glycerol-3-phosphate | cytosol | 3.1.4.2 | GPCPD1 | -
sn-Glycero-3-phosphocholine cholinephosphohydrolase | H2O + sn-glycerol-3-PC -> glycerol + H+ + phosphocholine | cytosol | 3.1.4.38 | ENPP6 | -
Glycerophosphocholine Phosphodiesterase | H2O + sn-glycerol-3-PC -> choline + H+ + Glycerol 2-Phosphate | cytosol | 3.1.4.2 | GPCPD1 | -
Phosphatidylcholine:sterol O-acyltransferase | cholesterol + PC-LD pool -> 2-lysolecithin pool + cholesterol-ester pool | cytosol | 2.3.1.43 | LCAT | -
Lecithin Retinol Acyltransferase | PC-LD pool + retinol -> 2-lysolecithin pool + retinyl-ester | cytosol | - | LRAT | -
MAR06636 | H2O + retinyl-ester -> H+ + retinol + fatty acid pool | cytosol | 3.1.1.1, 3.1.1.3 | PNPLA4 or LIPE or PNPLA3 or LIPG or AADAC or DAGLA or RBP4 or CES5A or DAGLB or LIPC or CEL or CES3 or CES2 or PNLIP or PNPLA2 or LIPF or PNLIPRP1 or CES1 or PNLIPRP3 or PNLIPRP2 | -
retinol: NADP+ oxidoreductase | NADP+ + retinol -> H+ + NADPH + retinal | cytosol | 1.1.1.300 | RDH11 or DHRS9 or RDH8 or RDH10 or RDH12 or DHRS3 | -
retinal:NAD+ oxidoreductase | H2O + NAD+ + retinal -> 2 H+ + NADH + retinoate | cytosol | 1.2.1.36 | ALDH1A2 or ALDH1A1 | -
MAR06657 | H+ + NADPH + O2 + retinoate -> 18-hydroxy-all-trans-retinoate + H2O + NADP+ | cytosol | 1.14.14.1 | CYP3A43 or CYP2D6 or CYP3A5 or CYP2C18 or CYP2E1 or CYP2J2 or CYP19A1 or CYP1B1 or CYP2C9 or CYP2C8 or CYP1A1 or CYP1A2 or CYP4B1 or CYP2U1 or CYP3A4 or CYP3A7 or CYP2C19 or CYP2S1 or CYP4F11 or CYP4Z1 or CYP4F12 or CYP4X1 or CYP4F8 or CYP2B6 or CYP2F1 or CYP2A13 or CYP2A7 or CYP2A6 | -
(reversible) | retinoate -> 9-cis-retinoate | cytosol | - | - | -
MAR06659 | 9-cis-retinoate -> retinoate | cytosol | - | - | -
(reversible) | retinoate -> 13-cis-retinoate | cytosol | - | GSTM1 | -
MAR06661 | 13-cis-retinoate -> retinoate | cytosol | - | GSTM1 | -
MAR06700 | H+ + NADPH + O2 + retinoate -> 4-hydroxy-all-trans-retinoate + H2O + NADP+ | cytosol | 1.14.-.- | CYP26A1 | -
MAR06702 | 4-hydroxy-all-trans-retinoate + H+ + NADPH + O2 -> 4-oxo-all-trans-retinoate + 2 H2O + NADP+ | cytosol | 1.14.-.- | CYP26B1 | -
MAR08698 | 2 H+ + NADPH + retinoate -> H2O + NADP+ + retinal | cytosol | - | - | -
MAR06648 | H+ + NADPH + O2 + retinal -> 4-OH-retinal + H2O + NADP+ | cytosol | 1.14.14.1 | CYP1A2 | -
all-trans-Retinal 11-cis-trans-isomerase | retinal -> 11-cis-retinal | cytosol | - | RBP2 or RBP1 | -
MAR02960 | 11-cis-retinal + H+ + NADPH + O2 -> 4-OH-9-cis-retinal + H2O + NADP+ | cytosol | 2.5.1.18 | - | -
MAR06655 | 4-OH-9-cis-retinal + H+ + NADPH + O2 -> 4-oxo-9-cis-retinal + 2 H2O + NADP+ | cytosol | 1.14.14.1 | CYP1A2 | -
11-cis-retinol:NAD+ oxidoreductase | 11-cis-retinal + H+ + NADH -> 11-cis-retinol + NAD+ | cytosol | 1.1.1.105 | HSD17B6 or RDH5 or RDH16 or RLBP1 or DHRS4 or SDR16C5 or DHRS4L2 or RBP3 | -
Lecithin Retinol Acyltransferase (11-Cis) | 11-cis-retinol + PC-LD pool -> 2-lysolecithin pool + retinyl-ester | cytosol | 1.14.14.1 | - | -
all-trans-retinyl ester acylhydrolase, 11-cis-retinol forming | H2O + retinyl-ester -> 11-cis-retinol + H+ + fatty acid pool | cytosol | 3.1.1.64 | RPE65 | -
11-cis-retinol:NAD+ oxidoreductase (reversible) | 11-cis-retinol + NAD+ -> 11-cis-retinal + H+ + NADH | cytosol | 1.1.1.105 | HSD17B6 or RDH5 or RDH16 or RLBP1 or DHRS4 or SDR16C5 or DHRS4L2 or RBP3 | -
11-cis-retinol: NADP+ oxidoreductase | 11-cis-retinal + H+ + NADPH -> 11-cis-retinol + NADP+ | cytosol | 1.1.1.105 | HSD17B6 or RDH5 or RDH16 or RLBP1 or DHRS4 or SDR16C5 or DHRS4L2 or RBP3 | -
11-cis-retinol: NADP+ oxidoreductase (reversible) | 11-cis-retinol + NADP+ -> 11-cis-retinal + H+ + NADPH | cytosol | 1.1.1.105 | HSD17B6 or RDH5 or RDH16 or RLBP1 or DHRS4 or SDR16C5 or DHRS4L2 or RBP3 | -
all-trans-Retinol 11-cis-trans-isomerase | 11-cis-retinol -> retinol | cytosol | - | - | -
retinol:NAD+ oxidoreductase | NAD+ + retinol -> H+ + NADH + retinal | cytosol | 1.1.1.1, 1.1.1.105 | HSD17B6 or RDH5 or ADHFE1 or SDR16C5 or ADH6 or ADH1A or ADH7 or ADH1B or ADH5 or ADH4 or ADH1C | -
(reversible) | retinal -> 13-cis-retinal | cytosol | - | - | -
MAR06672 | 13-cis-retinal -> retinal | cytosol | - | - | -
(reversible) | PE-LD pool + retinal -> APE + H+ + H2O | cytosol | - | - | -
MAR06690 | APE + H+ + H2O -> PE-LD pool + retinal | cytosol | - | - | -
phosphatidylethanolamine 2-acylhydrolase | H2O + PE-LD pool -> 1-acyl-PE pool + H+ + fatty acid pool | cytosol | 3.1.1.4 | PLA2G10 or PLA2G3 or PLA2G4C or PLA2G4A or PLA2G2D or PLA2G12A or PLA2G5 or PLA2G2F or PLA2G4D or PLB1 or PLA2G4F or PLA2G1B or PLAAT3 or PLA2G6 or PLA2G4E or PLA2G2A or PLA2G2E or PLA2G4B | -
Acyl-CoA:1-acyl-sn-glycero-3-phosphoethanolamine O-acyltransferase | 1-acyl-PE pool + acyl-CoA pool -> CoA + PE-LD pool | cytosol | 2.3.1.23 | LPCAT2 or LPCAT3 or LPCAT1 or LPCAT4 | -
S-adenosyl-L-methionine:phosphatidylethanolamine N-methyltransferase | PE-LD pool + SAM -> H+ + PE-NME-LD pool + SAH | cytosol | 2.1.1.17 | PEMT | -
S-adenosyl-L-methionine:phosphatidyl-N-methylethanolamine N-methyltransferase | PE-NME-LD pool + SAM -> H+ + PPE-NME2-LD pool + SAH | cytosol | 2.1.1.17 | PEMT | -
S-adenosyl-L-methionine:phosphatidyl-N-dimethylethanolamine N-methyltransferase | PPE-NME2-LD pool + SAM -> H+ + PC-LD pool + SAH | cytosol | 2.1.1.17 | PEMT | -
Lecithin Retinol Acyltransferase (9-Cis) | 9-cis-retinol + PC-LD pool -> 2-lysolecithin pool + Fatty Acid 9-Cis-Retinol | cytosol | 5.4.99.7 | - | -
1-Acyl-sn-glycero-3-phosphoethanolamine aldehydohydrolase | 1-acyl-PE pool + H2O -> H+ + sn-glycerol-3-PE + fatty acid pool | cytosol | 3.1.1.5 | LYPLA2 or PNPLA6 or PLA2G15 or PLA2G4A or LYPLA1 or PNPLA7 or PNPLA8 or PLB1 or ASPG or CLCF1 | -
sn-Glycero-3-phosphoethanolamine glycerophosphohydrolase | H2O + sn-glycerol-3-PE -> ethanolamine + H+ + sn-glycerol-3-phosphate | cytosol | 3.1.4.2 | GPCPD1 | -
(reversible) | APE + H+ + retinal -> A2PE-H2 + H2O | cytosol | - | - | -
MAR06691 | A2PE-H2 + H2O -> APE + H+ + retinal | cytosol | - | - | -
(reversible) | H2O + NADP+ + retinal -> 2 H+ + NADPH + retinoate | cytosol | - | - | -
MAR08700 | H+ + NADPH + O2 + retinoate -> 4-hydroxyretinoic acid + H2O + NADP+ | cytosol | - | CYP2J2 or CYP2C9 or CYP2C8 | -
MAR08703 | O2 + 2 retinoate -> 2 4-oxo-13-cis-retinoate | cytosol | - | - | -
(reversible) | 4-oxo-13-cis-retinoate -> 13-cis-oxo-retinoate | cytosol | - | - | -
MAR08704 | 13-cis-oxo-retinoate -> 4-oxo-13-cis-retinoate | cytosol | - | - | -
(reversible) | retinal -> 9-cis-retinal | cytosol | - | - | -
MAR02993 | 9-cis-retinal + H+ + NADPH + O2 -> 4-OH-retinal + H2O + NADP+ | cytosol | 2.5.1.18 | - | -
9-cis-retinol:NAD+ oxidoreductase | 9-cis-retinal + H+ + NADH -> 9-cis-retinol + NAD+ | cytosol | 1.1.1.105 | HSD17B6 or RDH5 or RDH16 or RLBP1 or DHRS4 or SDR16C5 or DHRS4L2 or RBP3 | -
Retinol Dehydrogenase (9-Cis, NADPH) | 9-cis-retinol + NADP+ -> 9-cis-retinal + H+ + NADPH | cytosol | 1.1.1.105 | RDH11 or RDH8 or RDH12 or RDH13 or SDR16C5 or RDH14 | -
MAR06653 | 9-cis-retinal + H+ + NADPH + O2 -> 4-OH-9-cis-retinal + H2O + NADP+ | cytosol | 1.14.14.1 | CYP1A2 | -
MAR08702 | 9-cis-retinal -> retinal | cytosol | - | - | -
MAR20012 | H2O + NAD+ + retinal -> 2 H+ + NADH + retinoate | cytosol | 1.2.1.36 | ALDH1A3 | -
9-cis-retinol:NAD+ oxidoreductase (reversible) | 9-cis-retinol + NAD+ -> 9-cis-retinal + H+ + NADH | cytosol | 1.1.1.105 | HSD17B6 or RDH5 or RDH16 or RLBP1 or DHRS4 or SDR16C5 or DHRS4L2 or RBP3 | -
MAR20004 | 9-cis-retinol + NAD+ -> 9-cis-retinal + H+ + NADH | cytosol | 1.1.1.315 | ADH4 | -
MAR06692 | A2PE-H2 + FAD -> A2PE + FADH2 | cytosol | - | - | -
(reversible) | A2PE + FADH2 -> A2PE-H2 + FAD | cytosol | - | - | -
MAR06693 | A2PE + H2O -> H+ + N-retinylidene-N-retinylethanolamine + phosphatidate-LD-PE pool | cytosol | - | - | -
(reversible) | H+ + N-retinylidene-N-retinylethanolamine + phosphatidate-LD-PE pool -> A2PE + H2O | cytosol | - | - | -
MAR06675 | 13-cis-retinal + H2O + NAD+ -> 13-cis-retinoate + 2 H+ + NADH | cytosol | 1.2.1.36 | ALDH1A2 or ALDH1A1 | -
(reversible) | 13-cis-retinoate + 2 H+ + NADH -> 13-cis-retinal + H2O + NAD+ | cytosol | 1.2.1.36 | ALDH1A2 or ALDH1A1 | -
MAR06677 | 13-cis-retinal + H+ + NADPH + O2 -> 4-OH-13-cis-retinal + H2O + NADP+ | cytosol | 1.14.-.- | CYP26A1 | -
MAR08699 | 13-cis-retinal + H2O + NADP+ -> 13-cis-retinoate + 2 H+ + NADPH | cytosol | - | - | -
MAR06681 | 13-cis-retinoate + H+ + NADPH + O2 -> 4-oxo-13-cis-retinoate + H2O + NADP+ | cytosol | 1.14.-.- | CYP26B1 | -
MAR06687 | 13-cis-retinoate + H+ + NADPH + O2 -> 5,8-epoxy-13-cis-retinoate + H2O + NADP+ | cytosol | 1.14.-.- | CYP26B1 | -
(reversible) | 13-cis-retinoate + 2 H+ + NADPH -> 13-cis-retinal + H2O + NADP+ | cytosol | - | - | -
MAR08710 | 13-cis-retinal + H+ + NADH -> 13-cis-retinol + NAD+ | cytosol | 1.1.1.315 | RDH5 | -
(reversible) | 13-cis-retinol + NAD+ -> 13-cis-retinal + H+ + NADH | cytosol | 1.1.1.315 | RDH5 | -
MAR08706 | 2 13-cis-retinoate + O2 -> 2 13-cis-oxo-retinoate | cytosol | - | - | -
MAR06634 | NADPH + O2 + retinol -> 4-oxoretinol + H+ + H2O + NADP+ | cytosol | 1.14.-.- | CYP26A1 | -
MAR06641 | H+ + NADPH + O2 + retinol -> 4-hydroxyvitamin A1 + H2O + NADP+ | cytosol | 1.14.-.- | CYP26B1 | -
MAR06643 | retinol -> 9-cis-retinol | cytosol | - | RBP2 or RBP1 | -
MAR06645 | retinol -> 13-cis-retinol | cytosol | - | RBP2 or RBP1 | -
all-trans-Retinol 11-cis-trans-isomerase (reversible) | retinol -> 11-cis-retinol | cytosol | - | - | -
MAR20002 | NAD+ + retinol -> H+ + NADH + retinal | cytosol | 1.1.1.105 | ADH1B or ADH4 | -
MAR06664 | 9-cis-retinoate + NADPH + O2 -> 4-oxo-9-cis-retinoate + H+ + H2O + NADP+ | cytosol | 1.14.-.- | CYP26B1 | -
acyl-CoA pool formation and breakdown | acyl-CoA pool -> 0.0004 (10Z)-heptadecenoyl-CoA + 0.0004 (11Z)-docosenoyl-CoA + 0.0004 (11Z)-eicosenoyl-CoA + 0.0004 (11Z,14Z)-eicosadienoyl-CoA + 0.0004 (11Z,14Z,17Z)-eicosatrienoyl-CoA + 0.0004 (13Z)-docosenoyl-CoA + 0.0004 (13Z)-eicosenoyl-CoA + 0.0004 (13Z)-octadecenoyl-CoA + 0.0004 (13Z,16Z)-docosadienoyl-CoA + 0.0004 (15Z)-tetracosenoyl-CoA + 0.0038 (4Z,7Z,10Z,13Z,16Z)-docosapentaenoyl-CoA + 0.0278 (4Z,7Z,10Z,13Z,16Z,19Z)-docosahexaenoyl-CoA + 0.0004 (5Z,8Z,11Z)-eicosatrienoyl-CoA + 0.0116 (5Z,8Z,11Z,14Z,17Z)-eicosapentaenoyl-CoA + 0.0004 (6Z,9Z)-octadecadienoyl-CoA + 0.0025 (6Z,9Z,12Z,15Z)-octadecatetraenoyl-CoA + 0.0004 (6Z,9Z,12Z,15Z,18Z)-tetracosapentaenoyl-CoA + 0.0004 (6Z,9Z,12Z,15Z,18Z,21Z)-tetracosahexaenoyl-CoA + 0.0004 (7Z)-octadecenoyl-CoA + 0.0004 (7Z)-tetradecenoyl-CoA + 0.0014 (7Z,10Z,13Z,16Z)-docosatetraenoyl-CoA + 0.0059 (7Z,10Z,13Z,16Z,19Z)-docosapentaenoyl-CoA + 0.0004 (8Z,11Z)-eicosadienoyl-CoA + 0.0115 (8Z,11Z,14Z,17Z)-eicosatetraenoyl-CoA + 0.0004 (9E)-octadecenoyl-CoA + 0.0004 (9E)-tetradecenoyl-CoA + 0.0004 (9Z,12Z,15Z,18Z)-tetracosatetraenoyl-CoA + 0.0004 (9Z,12Z,15Z,18Z,21Z)-tetracosapentaenoyl-CoA + 0.0004 10,13,16,19-docosatetraenoyl-CoA + 0.0004 10,13,16-docosatrienoyl-CoA + 0.0004 12,15,18,21-tetracosatetraenoyl-CoA + 0.0004 13,16,19-docosatrienoyl-CoA + 0.0004 5-tetradecenoyl-CoA + 0.0004 7-hexadecenoyl-CoA + 0.0004 9-eicosenoyl-CoA + 0.0004 9-heptadecenoyl-CoA + 0.1083 arachidonyl-CoA + 0.025 cis-vaccenoyl-CoA + 0.0215 dihomo-gamma-linolenoyl-CoA + 0.0004 docosanoyl-CoA + 0.0004 eicosanoyl-CoA + 0.0029 gamma-linolenoyl-CoA + 0.0004 heneicosanoyl-CoA + 0.0004 heptadecanoyl-CoA + 0.0004 hexacosanoyl-CoA + 0.0004 hexacosenoyl-CoA + 0.0004 lauroyl-CoA + 0.0084 linolenoyl-CoA + 0.1915 linoleoyl-CoA + 0.0133 myristoyl-CoA + 0.0004 nonadecanoyl-CoA + 0.1545 oleoyl-CoA + 0.0219 palmitoleoyl-CoA + 0.222 palmitoyl-CoA + 0.0004 pentadecanoyl-CoA + 0.1498 stearoyl-CoA + 0.0004 tetracosanoyl-CoA + 0.0004 tricosanoyl-CoA + 0.0004 tridecanoyl-CoA | cytosol | - | - | -
MAR02288 | H+ + heptadecanoyl-CoA + NADPH + O2 -> (10Z)-heptadecenoyl-CoA + 2 H2O + NADP+ | cytosol | 1.14.19.1 | SCD or SCD5 | -
MAR02289 | H+ + heptadecanoyl-CoA + NADPH + O2 -> 9-heptadecenoyl-CoA + 2 H2O + NADP+ | cytosol | 1.14.19.1 | SCD or SCD5 | -
Fatty Acyl Coenzyme A Desaturase (N-C18:2CoA -> N-C18:3CoA) | H+ + linolenoyl-CoA + NADH + O2 -> (6Z,9Z,12Z,15Z)-octadecatetraenoyl-CoA + 2 H2O + NAD+ | cytosol | 1.14.19.1 | FADS2 | -
MAR00349 | AMP + linolenoyl-CoA + PPi -> ATP + CoA + linolenate | cytosol | 6.2.1.3 | ACSL4 or ACSBG1 or ACSL3 or ACSBG2 or SLC27A2 or ACSL1 or ACSL6 or ACSL5 | -
(reversible) | ATP + CoA + linolenate -> AMP + linolenoyl-CoA + PPi | cytosol | 6.2.1.3 | ACSL4 or ACSBG1 or ACSL3 or ACSBG2 or SLC27A2 or ACSL1 or ACSL6 or ACSL5 | -
MAR00350 | H2O + linolenoyl-CoA -> CoA + H+ + linolenate | cytosol | 3.1.2.2 | ACOT7 or ACOT2 or BAAT or ACOT4 or ACOT1 or ACOT6 | -
MAR02472 | H+ + linolenoyl-CoA + NADPH + O2 -> (6Z,9Z,12Z,15Z)-octadecatetraenoyl-CoA + 2 H2O + NADP+ | cytosol | 1.14.19.- | FADS2 or FADS1 or FADS3 | -
Fatty Acyl Coenzyme A Desaturase (N-C18:2CoA -> N-C18:3CoA) | H+ + linoleoyl-CoA + NADH + O2 -> gamma-linolenoyl-CoA + 2 H2O + NAD+ | cytosol | 1.14.99.25 | FADS2 or FADS1 | -
MAR00397 | AMP + linoleoyl-CoA + PPi -> ATP + CoA + linoleate | cytosol | 6.2.1.3 | ACSL4 or ACSBG1 or ACSL3 or ACSBG2 or SLC27A2 or ACSL1 or ACSL6 or ACSL5 | -
(reversible) | ATP + CoA + linoleate -> AMP + linoleoyl-CoA + PPi | cytosol | 6.2.1.3 | ACSL4 or ACSBG1 or ACSL3 or ACSBG2 or SLC27A2 or ACSL1 or ACSL6 or ACSL5 | -
Linoleoyl-CoA hydrolase | H2O + linoleoyl-CoA -> CoA + H+ + linoleate | cytosol | 3.1.2.2 | ACOT7 or ACOT2 or BAAT or ACOT4 or ACOT1 or ACOT6 | -
linoleate:oxygen 11S-oxidoreductase | linoleate + O2 -> 11-HpODE | cytosol | 1.13.11.45 | - | -
Linoleate:oxygen 13-oxidoreductase | linoleate + O2 -> 13(S)-HPODE | cytosol | 1.13.11.12, 1.13.11.33 | ALOX15 or ALOX15B | -
MAR02455 | H+ + linoleate + NADPH + O2 -> 9(10)-EpOME + H2O + NADP+ | cytosol | 1.14.14.1 | CYP3A43 or CYP2D6 or CYP3A5 or CYP2C18 or CYP2E1 or CYP2J2 or CYP19A1 or CYP1B1 or CYP2C9 or CYP2C8 or CYP1A1 or CYP1A2 or CYP4B1 or CYP2U1 or CYP3A4 or CYP3A7 or CYP2C19 or CYP2S1 or CYP4F11 or CYP4Z1 or CYP4F12 or CYP4X1 or CYP4F8 or CYP2B6 or CYP2F1 or CYP2A13 or CYP2A7 or CYP2A6 | -
MAR02457 | H+ + linoleate + NADPH + O2 -> 12(13)-EpOME + H2O + NADP+ | cytosol | 1.14.14.1 | CYP3A43 or CYP2D6 or CYP3A5 or CYP2C18 or CYP2E1 or CYP2J2 or CYP19A1 or CYP1B1 or CYP2C9 or CYP2C8 or CYP1A1 or CYP1A2 or CYP4B1 or CYP2U1 or CYP3A4 or CYP3A7 or CYP2C19 or CYP2S1 or CYP4F11 or CYP4Z1 or CYP4F12 or CYP4X1 or CYP4F8 or CYP2B6 or CYP2F1 or CYP2A13 or CYP2A7 or CYP2A6 | -
linoleoyl-CoA,ferrocytochrome b5:oxygen oxidoreductase (6,7 cis-dehydrogenating) | H+ + linoleoyl-CoA + NADPH + O2 -> gamma-linolenoyl-CoA + 2 H2O + NADP+ | cytosol | 1.14.19.3 | FADS2 or FADS1 or FADS3 | -
MAR02281 | H+ + myristoyl-CoA + NADPH + O2 -> (9E)-tetradecenoyl-CoA + 2 H2O + NADP+ | cytosol | 1.14.19.1 | SCD or SCD5 | -
MAR02282 | H+ + myristoyl-CoA + NADPH + O2 -> (7Z)-tetradecenoyl-CoA + 2 H2O + NADP+ | cytosol | 1.14.19.1 | SCD or SCD5 | -
MAR02284 | H+ + myristoyl-CoA + NADPH + O2 -> 5-tetradecenoyl-CoA + 2 H2O + NADP+ | cytosol | 1.14.19.1 | SCD or SCD5 | -
Desaturation of Myristic Acid to 9-Tetradecenoic Acid | H+ + myristoyl-CoA + NADH + O2 -> 2 H2O + NAD+ + Tetradecenoyl Coenzyme A (N-C14:1) | cytosol | 1.14.19.1 | FADS2 | -
Hydrolysis of Fatty Acyl Coenzyme A (14:1) | H2O + Tetradecenoyl Coenzyme A (N-C14:1) -> (9E)-tetradecenoic acid + CoA + H+ | cytosol | - | ACOT1 | -
palmitoyl-CoA hydrolase | H2O + palmitoyl-CoA -> CoA + H+ + palmitate | cytosol | 3.1.2.2 | ACOT7 or ACOT2 or BAAT or ACOT4 or ACOT1 or ACOT6 | -
MAR20016 | 2 H+ + NADH + palmitate -> H2O + hexadecanal + NAD+ | cytosol | 1.2.1.48 | ALDH3B1 or ALDH3A2 or ALDH3B2 | -
MAR02286 | H+ + NADPH + O2 + palmitoyl-CoA -> 2 H2O + NADP+ + palmitoleoyl-CoA | cytosol | 1.14.19.1 | SCD or SCD5 | -
MAR02287 | H+ + NADPH + O2 + palmitoyl-CoA -> 7-hexadecenoyl-CoA + 2 H2O + NADP+ | cytosol | 1.14.19.1 | SCD or SCD5 | -
MAR00213 | AMP + pentadecanoyl-CoA + PPi -> ATP + CoA + pentadecylic acid | cytosol | 6.2.1.3 | ACSL4 or ACSBG1 or ACSL3 or ACSBG2 or SLC27A2 or ACSL1 or ACSL6 or ACSL5 | -
(reversible) | ATP + CoA + pentadecylic acid -> AMP + pentadecanoyl-CoA + PPi | cytosol | 6.2.1.3 | ACSL4 or ACSBG1 or ACSL3 or ACSBG2 or SLC27A2 or ACSL1 or ACSL6 or ACSL5 | -
MAR00214 | H2O + pentadecanoyl-CoA -> CoA + H+ + pentadecylic acid | cytosol | 3.1.2.2 | ACOT7 or ACOT2 or BAAT or ACOT4 or ACOT1 or ACOT6 | -
MAR00192 | AMP + PPi + tridecanoyl-CoA -> ATP + CoA + tridecylic acid | cytosol | 6.2.1.3 | ACSL4 or ACSBG1 or ACSL3 or ACSBG2 or SLC27A2 or ACSL1 or ACSL6 or ACSL5 | -
(reversible) | ATP + CoA + tridecylic acid -> AMP + PPi + tridecanoyl-CoA | cytosol | 6.2.1.3 | ACSL4 or ACSBG1 or ACSL3 or ACSBG2 or SLC27A2 or ACSL1 or ACSL6 or ACSL5 | -
MAR00193 | H2O + tridecanoyl-CoA -> CoA + H+ + tridecylic acid | cytosol | 3.1.2.2 | ACOT7 or ACOT2 or BAAT or ACOT4 or ACOT1 or ACOT6 | -
ATP:ceramide 1-phosphotransferase | ATP + ceramide pool -> ADP + ceramide-1P pool + H+ | cytosol | 2.7.1.138 | CERK | -
3-sn-phosphatidate phosphohydrolase | ceramide-1P pool + H2O -> ceramide pool + Pi | cytosol | 3.1.3.4 | PLPP1 or LPIN2 or PLPPR2 or PLPPR4 or PLPPR3 or LPIN3 or LPIN1 or PLPP2 or PLPP5 or PLPP3 or PLPP4 | -
CMP-N-acetylneuraminate,ferrocytochrome-b5:oxygen oxidoreductase (N-acetyl-hydroxylating) | CMP-neuNGc + H2O + NAD+ -> CMP-N-acetylneuraminate + H+ + NADH + O2 | cytosol | 1.14.18.2 | - | -
MAR04534 | CMP-neuNGc + H2O + NADP+ -> CMP-N-acetylneuraminate + H+ + NADPH + O2 | cytosol | 1.14.18.2 | - | -
ITP:D-mannose 6-phosphotransferase | ITP + mannose -> H+ + IDP + mannose-6-phosphate | cytosol | 2.7.1.1 | HKDC1 or HK1 or HK2 or HK3 | -
D-mannose 6-phosphate 1,6-phosphomutase | mannose-6-phosphate -> mannose-1-phosphate | cytosol | 5.4.2.8 | POLR3H or PMM1 or PMM2 | -
GDP:D-mannose-1-phosphate guanylyltransferase | GDP + H+ + mannose-1-phosphate -> GDP-mannose + Pi | cytosol | 2.7.7.22, 2.7.7.13 | RNF123 or GMPPB | -
GDP-alpha-D-mannose 4,6-hydro-lyase (GDP-4-dehydro-alpha-D-rhamnose-forming) | GDP-mannose -> GDP-4-dehydro-6-deoxy-D-mannose + H2O | cytosol | 4.2.1.47 | GMDS | -
GDP-L-fucose:NADP+ 4-oxidoreductase (3,5-epimerizing) | GDP-4-dehydro-6-deoxy-D-mannose + H+ + NADH -> GDP-L-fucose + NAD+ | cytosol | 1.1.1.271 | GFUS | -
GDP-L-fucose:NADP+ 4-oxidoreductase (3,5-epimerizing) | GDP-4-dehydro-6-deoxy-D-mannose + H+ + NADPH -> GDP-L-fucose + NADP+ | cytosol | 1.1.1.271 | GFUS | -
GDPmannose:dolichyl-phosphate O-beta-D-mannosyltransferase | dolichyl-phosphate + GDP-mannose -> dolichyl-phosphate-D-mannose + GDP | cytosol | 2.4.1.83 | (DPM1 and DPM2 and DPM3) or ALG12 | -
GTP:alpha-D-mannose-1-phosphate guanylyltransferase | GTP + H+ + mannose-1-phosphate -> GDP-mannose + PPi | cytosol | 2.7.7.13 | GMPPB | -
ITP:D-glucosamine 6-phosphotransferase | glucosamine + ITP -> glucosamine-6-phosphate + H+ + IDP | cytosol | 2.7.1.1 | HKDC1 or HK1 or HK2 or HK3 | -
Inosine 5'-triphosphate pyrophosphohydrolase | H2O + ITP -> H+ + IMP + PPi | cytosol | 3.6.1.19 | ITPA | -
inosine 5'-monophosphate phosphohydrolase | H2O + IMP -> inosine + Pi | cytosol | 3.1.3.5 | ACP3 or NT5C2 or NT5C1A or NT5C3A or NT5C or NT5E or NT5C3B or RBAK or NT5C1B or NT5M | -
inosine:phosphate alpha-D-ribosyltransferase | inosine + Pi -> hypoxanthine + ribose-1-phosphate | cytosol | 2.4.2.1 | PNP | -
IMP:diphosphate phospho-D-ribosyltransferase (reversible) | hypoxanthine + PRPP -> IMP + PPi | cytosol | 2.4.2.8 | HPRT1 | -
IMP:diphosphate phospho-D-ribosyltransferase | IMP + PPi -> hypoxanthine + PRPP | cytosol | 2.4.2.8 | HPRT1 | -
hypoxanthine:NAD+ oxidoreductase | H2O + hypoxanthine + NAD+ -> H+ + NADH + xanthine | cytosol | 1.17.1.4 | XDH | -
xanthine:NAD+ oxidoreductase | H2O + NAD+ + xanthine -> H+ + NADH + urate | cytosol | 1.17.1.4 | XDH | -
MAR03167 | urate -> H+ + urate radical | cytosol | 2.5.1.18 | - | -
MAR06607 | H2O + urate radical -> hydroxyl radical + urate | cytosol | - | - | -
(reversible) | hydroxyl radical -> hydroxide | cytosol | - | - | -
MAR06602 | H2O2 + urate -> alloxan + 2 H+ + urea | cytosol | 1.11.1.7 | PRDX6 or EPX or PXDN or LPO | -
(reversible) | alloxan + 2 H+ + urea -> H2O2 + urate | cytosol | 1.11.1.7 | PRDX6 or EPX or PXDN or LPO | -
(reversible) | monodehydroascorbate + urate -> ascorbate + urate radical | cytosol | - | - | -
MAR08619 | ascorbate + 2 H+ + 2 O2- -> dehydroascorbic acid + 2 H2O2 | cytosol | - | - | -